# Fatty acid metabolism - Rickettsia prowazekii Katsinyian
KEGG pathway rps01212
Organism: Rickettsia prowazekii Katsinyian (Prokaryotes > Bacteria > Alphaproteobacteria > Rickettsia)
Genes are placed on KEGG's reference pathway by orthology. The organism may not use every step.
Class: Pathway map

[Fatty acid biosynthesis, elongation (module M00083, complete in this genome)]
1) Acetyl-[acyl-carrier protein] + Malonyl-[acyl-carrier protein] => Acetoacetyl-[acp]. Acetyl-[acyl-carrier protein] + Malonyl-[acyl-carrier protein] <=> Acetoacetyl-[acp] + CO2 + Acyl-carrier protein (R04355, EC 2.3.1.179). Catalysed by 3-oxoacyl-[acyl-carrier-protein] synthase II: M9Y_03710.
2) Acetoacetyl-[acp] => (3R)-3-Hydroxybutanoyl-[acyl-carrier protein]. (3R)-3-Hydroxybutanoyl-[acyl-carrier protein] + NADP+ <=> Acetoacetyl-[acp] + NADPH + H+ (R04533, EC 1.1.1.100). Catalysed by 3-oxoacyl-[acyl-carrier protein] reductase: fabG (M9Y_03700).
3) (3R)-3-Hydroxybutanoyl-[acyl-carrier protein] => But-2-enoyl-[acyl-carrier protein]. (3R)-3-Hydroxybutanoyl-[acyl-carrier protein] <=> But-2-enoyl-[acyl-carrier protein] + H2O (R04428, EC 4.2.1.59). Catalysed by 3-hydroxyacyl-[acyl-carrier-protein] dehydratase: fabZ (M9Y_00035).
4) But-2-enoyl-[acyl-carrier protein] => Butyryl-[acp]. Butyryl-[acp] + NAD+ <=> But-2-enoyl-[acyl-carrier protein] + NADH + H+ (R04429, EC 1.3.1.9). Catalysed by enoyl-[acyl-carrier protein] reductase I: M9Y_01780. Alternatively: Butyryl-[acp] + NADP+ <=> But-2-enoyl-[acyl-carrier protein] + NADPH + H+ (R04430, EC 1.3.1.10). Catalysed by enoyl-[acyl-carrier protein] reductase I: M9Y_01780.
5) Butyryl-[acp] + Malonyl-[acyl-carrier protein] => 3-Oxohexanoyl-[acp]. Butyryl-[acp] + Malonyl-[acyl-carrier protein] <=> 3-Oxohexanoyl-[acp] + CO2 + Acyl-carrier protein (R04952, EC 2.3.1.179). Catalysed by 3-oxoacyl-[acyl-carrier-protein] synthase II: M9Y_03710.
6) 3-Oxohexanoyl-[acp] => (3R)-3-Hydroxyhexanoyl-[acyl-carrier protein]. (3R)-3-Hydroxyhexanoyl-[acyl-carrier protein] + NADP+ <=> 3-Oxohexanoyl-[acp] + NADPH + H+ (R04953, EC 1.1.1.100). Catalysed by 3-oxoacyl-[acyl-carrier protein] reductase: fabG.
7) (3R)-3-Hydroxyhexanoyl-[acyl-carrier protein] => trans-Hex-2-enoyl-[acp]. (3R)-3-Hydroxyhexanoyl-[acyl-carrier protein] <=> trans-Hex-2-enoyl-[acp] + H2O (R04954, EC 4.2.1.59). Catalysed by 3-hydroxyacyl-[acyl-carrier-protein] dehydratase: fabZ.
8) trans-Hex-2-enoyl-[acp] => Hexanoyl-[acp]. Hexanoyl-[acp] + NAD+ <=> trans-Hex-2-enoyl-[acp] + NADH + H+ (R04955, EC 1.3.1.9). Catalysed by enoyl-[acyl-carrier protein] reductase I: M9Y_01780. Alternatively: Hexanoyl-[acp] + NADP+ <=> trans-Hex-2-enoyl-[acp] + NADPH + H+ (R04956, EC 1.3.1.10). Catalysed by enoyl-[acyl-carrier protein] reductase I: M9Y_01780.
9) Hexanoyl-[acp] + Malonyl-[acyl-carrier protein] => 3-Oxooctanoyl-[acp]. Hexanoyl-[acp] + Malonyl-[acyl-carrier protein] <=> 3-Oxooctanoyl-[acp] + CO2 + Acyl-carrier protein (R04957, EC 2.3.1.179). Catalysed by 3-oxoacyl-[acyl-carrier-protein] synthase II: M9Y_03710.
10) 3-Oxooctanoyl-[acp] => (3R)-3-Hydroxyoctanoyl-[acyl-carrier protein]. (3R)-3-Hydroxyoctanoyl-[acyl-carrier protein] + NADP+ <=> 3-Oxooctanoyl-[acp] + NADPH + H+ (R04536, EC 1.1.1.100). Catalysed by 3-oxoacyl-[acyl-carrier protein] reductase: fabG.
11) (3R)-3-Hydroxyoctanoyl-[acyl-carrier protein] => trans-Oct-2-enoyl-[acp]. (3R)-3-Hydroxyoctanoyl-[acyl-carrier protein] <=> trans-Oct-2-enoyl-[acp] + H2O (R04537, EC 4.2.1.59). Catalysed by 3-hydroxyacyl-[acyl-carrier-protein] dehydratase: fabZ.
12) trans-Oct-2-enoyl-[acp] => Octanoyl-[acp]. Octanoyl-[acp] + NAD+ <=> trans-Oct-2-enoyl-[acp] + NADH + H+ (R04958, EC 1.3.1.9). Catalysed by enoyl-[acyl-carrier protein] reductase I: M9Y_01780. Alternatively: Octanoyl-[acp] + NADP+ <=> trans-Oct-2-enoyl-[acp] + NADPH + H+ (R04959, EC 1.3.1.10). Catalysed by enoyl-[acyl-carrier protein] reductase I: M9Y_01780.
13) Octanoyl-[acp] + Malonyl-[acyl-carrier protein] => 3-Oxodecanoyl-[acp]. Octanoyl-[acp] + Malonyl-[acyl-carrier protein] <=> 3-Oxodecanoyl-[acp] + CO2 + Acyl-carrier protein (R04960, EC 2.3.1.179). Catalysed by 3-oxoacyl-[acyl-carrier-protein] synthase II: M9Y_03710.
14) 3-Oxodecanoyl-[acp] => (3R)-3-Hydroxydecanoyl-[acyl-carrier protein]. (3R)-3-Hydroxydecanoyl-[acyl-carrier protein] + NADP+ <=> 3-Oxodecanoyl-[acp] + NADPH (R04534, EC 1.1.1.100). Catalysed by 3-oxoacyl-[acyl-carrier protein] reductase: fabG.
15) (3R)-3-Hydroxydecanoyl-[acyl-carrier protein] => trans-Dec-2-enoyl-[acp]. (3R)-3-Hydroxydecanoyl-[acyl-carrier protein] <=> trans-Dec-2-enoyl-[acp] + H2O (R04535, EC 4.2.1.59). Catalysed by 3-hydroxyacyl-[acyl-carrier-protein] dehydratase: fabZ.
16) trans-Dec-2-enoyl-[acp] => Decanoyl-[acp]. Decanoyl-[acp] + NAD+ <=> trans-Dec-2-enoyl-[acp] + NADH + H+ (R04961, EC 1.3.1.9). Catalysed by enoyl-[acyl-carrier protein] reductase I: M9Y_01780. Alternatively: Decanoyl-[acp] + NADP+ <=> trans-Dec-2-enoyl-[acp] + NADPH + H+ (R04962, EC 1.3.1.10). Catalysed by enoyl-[acyl-carrier protein] reductase I: M9Y_01780.
17) Decanoyl-[acp] + Malonyl-[acyl-carrier protein] => 3-Oxododecanoyl-[acp]. Decanoyl-[acp] + Malonyl-[acyl-carrier protein] <=> 3-Oxododecanoyl-[acp] + CO2 + Acyl-carrier protein (R04963, EC 2.3.1.179). Catalysed by 3-oxoacyl-[acyl-carrier-protein] synthase II: M9Y_03710.
18) 3-Oxododecanoyl-[acp] => (3R)-3-Hydroxydodecanoyl-[acyl-carrier protein]. (3R)-3-Hydroxydodecanoyl-[acyl-carrier protein] + NADP+ <=> 3-Oxododecanoyl-[acp] + NADPH + H+ (R04964, EC 1.1.1.100). Catalysed by 3-oxoacyl-[acyl-carrier protein] reductase: fabG.
19) (3R)-3-Hydroxydodecanoyl-[acyl-carrier protein] => trans-Dodec-2-enoyl-[acp]. (3R)-3-Hydroxydodecanoyl-[acyl-carrier protein] <=> trans-Dodec-2-enoyl-[acp] + H2O (R04965, EC 4.2.1.59). Catalysed by 3-hydroxyacyl-[acyl-carrier-protein] dehydratase: fabZ.
20) trans-Dodec-2-enoyl-[acp] => Dodecanoyl-[acyl-carrier protein]. Dodecanoyl-[acyl-carrier protein] + NAD+ <=> trans-Dodec-2-enoyl-[acp] + NADH + H+ (R04724, EC 1.3.1.9). Catalysed by enoyl-[acyl-carrier protein] reductase I: M9Y_01780. Alternatively: Dodecanoyl-[acyl-carrier protein] + NADP+ <=> trans-Dodec-2-enoyl-[acp] + NADPH + H+ (R04725, EC 1.3.1.10). Catalysed by enoyl-[acyl-carrier protein] reductase I: M9Y_01780.
21) Dodecanoyl-[acyl-carrier protein] + Malonyl-[acyl-carrier protein] => 3-Oxotetradecanoyl-[acp]. Dodecanoyl-[acyl-carrier protein] + Malonyl-[acyl-carrier protein] <=> 3-Oxotetradecanoyl-[acp] + CO2 + Acyl-carrier protein (R04726, EC 2.3.1.179). Catalysed by 3-oxoacyl-[acyl-carrier-protein] synthase II: M9Y_03710.
22) 3-Oxotetradecanoyl-[acp] => (3R)-3-Hydroxytetradecanoyl-[acyl-carrier protein]. (3R)-3-Hydroxytetradecanoyl-[acyl-carrier protein] + NADP+ <=> 3-Oxotetradecanoyl-[acp] + NADPH + H+ (R04566, EC 1.1.1.100). Catalysed by 3-oxoacyl-[acyl-carrier protein] reductase: fabG.
23) (3R)-3-Hydroxytetradecanoyl-[acyl-carrier protein] => trans-Tetradec-2-enoyl-[acp]. (3R)-3-Hydroxytetradecanoyl-[acyl-carrier protein] <=> trans-Tetradec-2-enoyl-[acp] + H2O (R04568, EC 4.2.1.59). Catalysed by 3-hydroxyacyl-[acyl-carrier-protein] dehydratase: fabZ.
24) trans-Tetradec-2-enoyl-[acp] => Tetradecanoyl-[acp]. Tetradecanoyl-[acp] + NAD+ <=> trans-Tetradec-2-enoyl-[acp] + NADH + H+ (R04966, EC 1.3.1.9). Catalysed by enoyl-[acyl-carrier protein] reductase I: M9Y_01780. Alternatively: Tetradecanoyl-[acp] + NADP+ <=> trans-Tetradec-2-enoyl-[acp] + NADPH + H+ (R04967, EC 1.3.1.10). Catalysed by enoyl-[acyl-carrier protein] reductase I: M9Y_01780.
25) Tetradecanoyl-[acp] + Malonyl-[acyl-carrier protein] => 3-Oxohexadecanoyl-[acp]. Tetradecanoyl-[acp] + Malonyl-[acyl-carrier protein] <=> 3-Oxohexadecanoyl-[acp] + CO2 + Acyl-carrier protein (R04968, EC 2.3.1.179). Catalysed by 3-oxoacyl-[acyl-carrier-protein] synthase II: M9Y_03710.
26) 3-Oxohexadecanoyl-[acp] => (3R)-3-Hydroxypalmitoyl-[acyl-carrier protein]. (3R)-3-Hydroxypalmitoyl-[acyl-carrier protein] + NADP+ <=> 3-Oxohexadecanoyl-[acp] + NADPH + H+ (R04543, EC 1.1.1.100). Catalysed by 3-oxoacyl-[acyl-carrier protein] reductase: fabG.
27) (3R)-3-Hydroxypalmitoyl-[acyl-carrier protein] => trans-Hexadec-2-enoyl-[acp]. (3R)-3-Hydroxypalmitoyl-[acyl-carrier protein] <=> trans-Hexadec-2-enoyl-[acp] + H2O (R04544, EC 4.2.1.59). Catalysed by 3-hydroxyacyl-[acyl-carrier-protein] dehydratase: fabZ.
28) trans-Hexadec-2-enoyl-[acp] => Hexadecanoyl-[acp]. Hexadecanoyl-[acp] + NAD+ <=> trans-Hexadec-2-enoyl-[acp] + NADH + H+ (R04969, EC 1.3.1.9). Catalysed by enoyl-[acyl-carrier protein] reductase I: M9Y_01780. Alternatively: Hexadecanoyl-[acp] + NADP+ <=> trans-Hexadec-2-enoyl-[acp] + NADPH + H+ (R04970, EC 1.3.1.10). Catalysed by enoyl-[acyl-carrier protein] reductase I: M9Y_01780.

[Fatty acid biosynthesis, initiation (module M00082, partly present)]
1) Acetyl-CoA => Malonyl-CoA. Reaction R00742. No gene is listed for this step.
2) Malonyl-CoA => Malonyl-[acyl-carrier protein]. Malonyl-CoA + Acyl-carrier protein <=> CoA + Malonyl-[acyl-carrier protein] (R01626, EC 2.3.1.39). Catalysed by [acyl-carrier-protein] S-malonyltransferase: M9Y_03565.
3) From the substrate of step 1: Acetyl-CoA => Acetyl-[acyl-carrier protein]. Reaction R01624. No gene is listed for this step.
4) Acetyl-[acyl-carrier protein] + Malonyl-[acyl-carrier protein] => Acetoacetyl-[acp]. Reaction R04355 (M9Y_03710), as in step 1 of module M00083.
  Alternative to steps 3-4: Acetyl-CoA + Malonyl-[acyl-carrier protein] => Acetoacetyl-[acp]. Acetyl-CoA + Malonyl-[acyl-carrier protein] <=> Acetoacetyl-[acp] + CoA + CO2 (R10707, EC 2.3.1.180). Catalysed by 3-oxoacyl-[acyl-carrier-protein] synthase III: M9Y_03745.

[Further reactions]
  trans-Hexadec-2-enoyl-CoA <=> (S)-3-Hydroxyhexadecanoyl-CoA. (S)-3-Hydroxyhexadecanoyl-CoA <=> trans-Hexadec-2-enoyl-CoA + H2O (R04738, EC 4.2.1.17). Catalysed by 3-hydroxyacyl-CoA dehydrogenase / enoyl-CoA hydratase / 3-hydroxybutyryl-CoA epimerase: M9Y_02685.
  (S)-3-Hydroxyhexadecanoyl-CoA <=> 3-Oxopalmitoyl-CoA. (S)-3-Hydroxyhexadecanoyl-CoA + NAD+ <=> 3-Oxopalmitoyl-CoA + NADH + H+ (R04737, EC 1.1.1.35). Catalysed by 3-hydroxyacyl-CoA dehydrogenase / enoyl-CoA hydratase / 3-hydroxybutyryl-CoA epimerase: M9Y_02685.
  trans-Tetradec-2-enoyl-CoA <=> (S)-3-Hydroxytetradecanoyl-CoA. (S)-3-Hydroxytetradecanoyl-CoA <=> trans-Tetradec-2-enoyl-CoA + H2O (R04740, EC 4.2.1.17). Catalysed by 3-hydroxyacyl-CoA dehydrogenase / enoyl-CoA hydratase / 3-hydroxybutyryl-CoA epimerase: M9Y_02685.
  (S)-3-Hydroxytetradecanoyl-CoA <=> 3-Oxotetradecanoyl-CoA. (S)-3-Hydroxytetradecanoyl-CoA + NAD+ <=> 3-Oxotetradecanoyl-CoA + NADH (R04739, EC 1.1.1.35). Catalysed by 3-hydroxyacyl-CoA dehydrogenase / enoyl-CoA hydratase / 3-hydroxybutyryl-CoA epimerase: M9Y_02685.
  2-trans-Dodecenoyl-CoA <=> (S)-3-Hydroxydodecanoyl-CoA. (S)-3-Hydroxydodecanoyl-CoA <=> 2-trans-Dodecenoyl-CoA + H2O (R04170, EC 4.2.1.17). Catalysed by 3-hydroxyacyl-CoA dehydrogenase / enoyl-CoA hydratase / 3-hydroxybutyryl-CoA epimerase: M9Y_02685.
  (S)-3-Hydroxydodecanoyl-CoA <=> 3-Oxododecanoyl-CoA. (S)-3-Hydroxydodecanoyl-CoA + NAD+ <=> 3-Oxododecanoyl-CoA + NADH + H+ (R04741, EC 1.1.1.35). Catalysed by 3-hydroxyacyl-CoA dehydrogenase / enoyl-CoA hydratase / 3-hydroxybutyryl-CoA epimerase: M9Y_02685.
  trans-Dec-2-enoyl-CoA <=> (S)-Hydroxydecanoyl-CoA. (S)-Hydroxydecanoyl-CoA <=> trans-Dec-2-enoyl-CoA + H2O (R04744, EC 4.2.1.17). Catalysed by 3-hydroxyacyl-CoA dehydrogenase / enoyl-CoA hydratase / 3-hydroxybutyryl-CoA epimerase: M9Y_02685.
  trans-Oct-2-enoyl-CoA <=> (S)-3-Hydroxyoctanoyl-CoA. (S)-3-Hydroxyoctanoyl-CoA <=> trans-Oct-2-enoyl-CoA + H2O (R04746, EC 4.2.1.17). Catalysed by 3-hydroxyacyl-CoA dehydrogenase / enoyl-CoA hydratase / 3-hydroxybutyryl-CoA epimerase: M9Y_02685.
  (S)-3-Hydroxyoctanoyl-CoA <=> 3-Oxooctanoyl-CoA. (S)-3-Hydroxyoctanoyl-CoA + NAD+ <=> 3-Oxooctanoyl-CoA + NADH + H+ (R04745, EC 1.1.1.35). Catalysed by 3-hydroxyacyl-CoA dehydrogenase / enoyl-CoA hydratase / 3-hydroxybutyryl-CoA epimerase: M9Y_02685.
  trans-Hex-2-enoyl-CoA <=> (S)-Hydroxyhexanoyl-CoA. (S)-Hydroxyhexanoyl-CoA <=> trans-Hex-2-enoyl-CoA + H2O (R04749, EC 4.2.1.17). Catalysed by 3-hydroxyacyl-CoA dehydrogenase / enoyl-CoA hydratase / 3-hydroxybutyryl-CoA epimerase: M9Y_02685.
  (S)-Hydroxyhexanoyl-CoA <=> 3-Oxohexanoyl-CoA. (S)-Hydroxyhexanoyl-CoA + NAD+ <=> 3-Oxohexanoyl-CoA + NADH + H+ (R04748, EC 1.1.1.35). Catalysed by 3-hydroxyacyl-CoA dehydrogenase / enoyl-CoA hydratase / 3-hydroxybutyryl-CoA epimerase: M9Y_02685.
  3-Oxohexanoyl-CoA <=> Butanoyl-CoA + Acetyl-CoA. Acetyl-CoA + Butanoyl-CoA <=> CoA + 3-Oxohexanoyl-CoA (R01177, EC 2.3.1.9). Catalysed by acetyl-CoA C-acetyltransferase: M9Y_03570.
  Crotonoyl-CoA <=> (S)-3-Hydroxybutanoyl-CoA. (S)-3-Hydroxybutanoyl-CoA <=> Crotonoyl-CoA + H2O (R03026, EC 4.2.1.17). Catalysed by 3-hydroxyacyl-CoA dehydrogenase / enoyl-CoA hydratase / 3-hydroxybutyryl-CoA epimerase: M9Y_02685.
  (S)-3-Hydroxybutanoyl-CoA <=> Acetoacetyl-CoA. (S)-3-Hydroxybutanoyl-CoA + NAD+ <=> Acetoacetyl-CoA + NADH + H+ (R01975, EC 1.1.1.35). Catalysed by 3-hydroxyacyl-CoA dehydrogenase / enoyl-CoA hydratase / 3-hydroxybutyryl-CoA epimerase: M9Y_02685.
  Acetoacetyl-CoA <=> Acetyl-CoA. 2 Acetyl-CoA <=> CoA + Acetoacetyl-CoA (R00238, EC 2.3.1.9). Catalysed by acetyl-CoA C-acetyltransferase: M9Y_03570.
  Hexadecanoyl-[acp] => 3-Oxostearoyl-[acp]. Hexadecanoyl-[acp] + Malonyl-[acyl-carrier protein] <=> 3-Oxostearoyl-[acp] + Acyl-carrier protein + CO2 (R07762, EC 2.3.1.179). Catalysed by 3-oxoacyl-[acyl-carrier-protein] synthase II: M9Y_03710.
  3-Oxostearoyl-[acp] => (3R)-3-Hydroxyoctadecanoyl-[acyl-carrier protein]. 3-Oxostearoyl-[acp] + NADPH + H+ <=> (3R)-3-Hydroxyoctadecanoyl-[acyl-carrier protein] + NADP+ (R07763, EC 1.1.1.100). Catalysed by 3-oxoacyl-[acyl-carrier protein] reductase: fabG.
  (3R)-3-Hydroxyoctadecanoyl-[acyl-carrier protein] => (2E)-Octadecenoyl-[acp]. (3R)-3-Hydroxyoctadecanoyl-[acyl-carrier protein] <=> (2E)-Octadecenoyl-[acp] + H2O (R07764, EC 2.3.1.-, 4.2.1.-). Catalysed by 3-hydroxyacyl-[acyl-carrier-protein] dehydratase: fabZ.
  (2E)-Octadecenoyl-[acp] => Octadecanoyl-[acyl-carrier protein]. (2E)-Octadecenoyl-[acp] + NADH + H+ <=> Octadecanoyl-[acyl-carrier protein] + NAD+ (R07765, EC 1.3.1.9). Catalysed by enoyl-[acyl-carrier protein] reductase I: M9Y_01780.
  Links Stearoyl-CoA and Oleoyl-CoA. Stearoyl-CoA + 2 Ferrocytochrome b5 + Oxygen + 2 H+ <=> Oleoyl-CoA + 2 Ferricytochrome b5 + 2 H2O (R02222, EC 1.14.19.1). Catalysed by stearoyl-CoA desaturase (Delta-9 desaturase): M9Y_00175.

[Modules complete in this genome]
  Fatty acid biosynthesis, elongation (M00083)
